One subsystem of Path2Models BMID000000140888, a genome-scale metabolic model of Cyanothece sp. (strain PCC 7425 / ATCC 29141): 1 reaction.
The model assigns no subsystems; reactions are grouped by the KEGG pathway of their KEGG reaction, so a group may be only a fragment of its pathway. Arrows are two-way because the pipeline did not curate directions.

reaction | equation | compartment | EC | gene rule | PMID
Protocatechuate:oxygen 3,4-oxidoreductase (decyclizing) | 2 H(+) + 3-carboxy-cis,cis-muconate(3-) <-> 3,4-dihydroxybenzoate + dioxygen | intracellular | 1.13.11.3 | - | -

Subsystem: Polycyclic aromatic hydrocarbon degradation